KBase model GCF_000011025.1: Cofactor and Prosthetic Group Biosynthesis
Organism: Rothia mucilaginosa DY-18
4 reactions and 5 genes.
The model file names no subsystems; reactions are grouped by the subsystem or pathway that their identifiers have in BiGG, VMH, KEGG or MetaCyc, so a group may be only a fragment of its pathway.

1. 2C-methyl-D-erythritol 2,4 cyclodiphosphate dehydratase (rxn05293_c0)
   NADH + H+ + 2-C-methyl-D-erythritol2-4-cyclodiphosphate → H2O + NAD + 1-Hydroxy-2-methyl-2-butenyl 4-diphosphate  (cytosol)
   Genes: RMDY18_RS06545

2. thiazole phosphate synthesis (rxn09310_c0)
   ATP + L-Tyrosine + L-Cysteine + 1-deoxy-D-xylulose5-phosphate → H2O + CO2 + PPi + AMP + L-Alanine + 2 H+ + 4-Methyl-5--2-phosphoethyl-thiazole + 4-Hydroxy-benzylalcohol  (cytosol)
   Genes: RMDY18_RS02915 and RMDY18_RS02000 and RMDY18_RS07485 and RMDY18_RS07490

3. S-adenosylmethione:2-demethylmenaquinone methyltransferase (rxn10094_c0)
   S-Adenosyl-L-methionine + 2-Demethylmenaquinone 8 → S-Adenosyl-homocysteine + H+ + Menaquinone 8  (cytosol)

4. 4-amino-2-methyl-5-phosphomethylpyrimidine synthetase (rxn08131_c0)
   H2O + NAD + AIR → NADH + 2 Formate + 4 H+ + 4-Amino-5-phosphomethyl-2-methylpyrimidine  (cytosol)